One subsystem of iCBI665 (maranasgroup/iCTH669), a genome-scale metabolic model of an organism or community that the file does not name: 14 reactions and 15 genes.
The model file names no subsystems; reactions are grouped by the subsystem or pathway that their identifiers have in BiGG, VMH, KEGG or MetaCyc, so a group may be only a fragment of its pathway.

1. Phosphoribosylpyrophosphate synthetase, EC 2.7.6.1
   ATP + ribose 5 phosphate -> AMP + H plus + PRPP  (cytosol_0)
   Genes: CLO1313_RS01115_CDS_1

2. Histidine decarboxylase, EC 4.1.1.22, 4.1.1.28
   H plus + L Histidine -> CO2 + Histamine  (cytosol_0)
   Genes: CLO1313_RS02950_CDS_1

3. ATP phosphoribosyltransferase, EC 2.4.2.17
   ATP + PRPP -> H plus + PPi + Phosphoribosyl ATP  (cytosol_0)
   Genes: CLO1313_RS02125_CDS_1 or CLO1313_RS02130_CDS_1

4. Phosphoribosyl-ATP pyrophosphatase, EC 3.6.1.31
   H2O + Phosphoribosyl ATP -> 2 H plus + PPi + Phosphoribosyl AMP  (cytosol_0)
   Genes: CLO1313_RS02170_CDS_1

5. Phosphoribosyl-AMP cyclohydrolase, EC 3.5.4.19
   H2O + Phosphoribosyl AMP -> phosphoribosylformiminoaicar phosphate  (cytosol_0)
   Genes: CLO1313_RS02170_CDS_1

6. 1-(5-phosphoribosyl)-5-[(5-phosphoribosylamino)methylideneamino)imidazole-4-carboxamide isomerase, EC 5.3.1.16
   phosphoribosylformiminoaicar phosphate -> phosphoribulosylformimino AICAR phosphate  (cytosol_0)
   Genes: CLO1313_RS02160_CDS_1

7. Imidazole-glycerol-3-phosphate synthase, EC 2.4.2.-, 4.1.3.-
   L Glutamine + phosphoribulosylformimino AICAR phosphate -> AICAR + D erythro imidazol glycerol phosphate + L Glutamate + H plus  (cytosol_0)
   Genes: CLO1313_RS02165_CDS_1 or CLO1313_RS02155_CDS_1

8. Imidazoleglycerol-phosphate dehydratase, EC 4.2.1.19
   D erythro imidazol glycerol phosphate -> H2O + imidazole acetol phosphate  (cytosol_0)
   Genes: CLO1313_RS02145_CDS_1

9. Histidinol-phosphate transaminase, EC 2.6.1.9
   L Glutamate + imidazole acetol phosphate -> 2 Oxoglutarate + L histidinol phosphate  (cytosol_0)
   Genes: CLO1313_RS02140_CDS_1 or CLO1313_RS08165_CDS_1

10. Histidinol-phosphatase, EC 3.1.3.15
   H2O + L histidinol phosphate -> L Histidinol + Phosphate  (cytosol_0)
   Genes: CLO1313_RS07575_CDS_1

11. L-Histidinol:NAD+ oxidoreductase, EC 1.1.1.23
   L Histidinol + NAD -> L-Histidinal + H plus + NADH  (cytosol_0)
   Genes: CLO1313_RS02135_CDS_1

12. L-histidinal:NAD+ oxidoreductase, EC 1.1.1.23
   L-Histidinal + H2O + NAD -> 2 H plus + L Histidine + NADH  (cytosol_0)
   Genes: CLO1313_RS02135_CDS_1

13. Nalpha-(beta-alanyl)-L-histidine hydrolase, EC 3.4.13.3, 3.4.13.20
   L Carnosine + H2O <-> beta Alanine + L Histidine  (cytosol_0)
   Genes: CLO1313_RS03625_CDS_1

14. Imidazole acetaldeyde dehydrogenase, EC 1.2.1.3
   H2O + Imidazole acetaldehyde + NAD -> 2 H plus + 4 Imidazoleacetate + NADH  (cytosol_0)
   Genes: CLO1313_RS14795_CDS_1

Genes: CLO1313_RS01115_CDS_1, CLO1313_RS02125_CDS_1, CLO1313_RS02130_CDS_1, CLO1313_RS02135_CDS_1, CLO1313_RS03625_CDS_1, CLO1313_RS07575_CDS_1, CLO1313_RS02140_CDS_1, CLO1313_RS08165_CDS_1, CLO1313_RS02145_CDS_1, CLO1313_RS02170_CDS_1, CLO1313_RS14795_CDS_1, CLO1313_RS02165_CDS_1, CLO1313_RS02155_CDS_1, CLO1313_RS02160_CDS_1, CLO1313_RS02950_CDS_1

Subsystem: Histidine metabolism